Valine, leucine and isoleucine biosynthesis - Bibersteinia trehalosi USDA-ARS-USMARC-190
KEGG pathway btra00290
Organism: Bibersteinia trehalosi USDA-ARS-USMARC-190 (Prokaryotes > Bacteria > other Gammaproteobacteria > Bibersteinia)
Projected from a reference pathway through KEGG orthologs, so not all of it need apply to this organism.
Class: Metabolism > Amino acid metabolism

Valine/isoleucine biosynthesis, pyruvate => valine / 2-oxobutanoate => isoleucine (module M00019, complete in this genome)
1. Pyruvate => (S)-2-Acetolactate. (S)-2-Acetolactate + CO2 <=> 2 Pyruvate (R00226, EC 2.2.1.6). Catalysed by acetolactate synthase I/II/III large subunit: F544_12410; acetolactate synthase I/III small subunit: F544_12420.
2. (S)-2-Acetolactate <=> 3-Hydroxy-3-methyl-2-oxobutanoic acid (R05071, EC 1.1.1.86). Catalysed by ketol-acid reductoisomerase: F544_22220.
3. 3-Hydroxy-3-methyl-2-oxobutanoic acid <=> (R)-2,3-Dihydroxy-3-methylbutanoate. (R)-2,3-Dihydroxy-3-methylbutanoate + NADP+ <=> 3-Hydroxy-3-methyl-2-oxobutanoic acid + NADPH + H+ (R04440, EC 1.1.1.86). Catalysed by ketol-acid reductoisomerase: F544_22220.
- Alternative to steps 2-3: (S)-2-Acetolactate => (R)-2,3-Dihydroxy-3-methylbutanoate. (R)-2,3-Dihydroxy-3-methylbutanoate + NADP+ <=> (S)-2-Acetolactate + NADPH + H+ (R04439, EC 1.1.1.86). Catalysed by ketol-acid reductoisomerase: F544_22220.
4. (R)-2,3-Dihydroxy-3-methylbutanoate => 3-Methyl-2-oxobutanoic acid. (R)-2,3-Dihydroxy-3-methylbutanoate <=> 3-Methyl-2-oxobutanoic acid + H2O (R04441, EC 4.2.1.9). Catalysed by dihydroxy-acid dehydratase: F544_5660.
5. 3-Methyl-2-oxobutanoic acid => L-Valine. L-Valine + 2-Oxoglutarate <=> 3-Methyl-2-oxobutanoic acid + L-Glutamate (R01214, EC 2.6.1.42). Catalysed by branched-chain amino acid aminotransferase: F544_15770.
6. New starting compound: 2-Oxobutanoate => (S)-2-Aceto-2-hydroxybutanoate. Pyruvate + 2-Oxobutanoate <=> (S)-2-Aceto-2-hydroxybutanoate + CO2 (R08648, EC 2.2.1.6). Catalysed by acetolactate synthase I/II/III large subunit: F544_12410; acetolactate synthase I/III small subunit: F544_12420.
7. (S)-2-Aceto-2-hydroxybutanoate <=> (R)-3-Hydroxy-3-methyl-2-oxopentanoate (R05069, EC 1.1.1.86). Catalysed by ketol-acid reductoisomerase: F544_22220.
8. (R)-3-Hydroxy-3-methyl-2-oxopentanoate <=> (R)-2,3-Dihydroxy-3-methylpentanoate. (R)-2,3-Dihydroxy-3-methylpentanoate + NADP+ <=> (R)-3-Hydroxy-3-methyl-2-oxopentanoate + NADPH + H+ (R05068, EC 1.1.1.86). Catalysed by ketol-acid reductoisomerase: F544_22220.
9. (R)-2,3-Dihydroxy-3-methylpentanoate => (S)-3-Methyl-2-oxopentanoic acid. (R)-2,3-Dihydroxy-3-methylpentanoate <=> (S)-3-Methyl-2-oxopentanoic acid + H2O (R05070, EC 4.2.1.9). Catalysed by dihydroxy-acid dehydratase: F544_5660.
10. (S)-3-Methyl-2-oxopentanoic acid => L-Isoleucine. L-Isoleucine + 2-Oxoglutarate <=> (S)-3-Methyl-2-oxopentanoic acid + L-Glutamate (R02199, EC 2.6.1.42). Catalysed by branched-chain amino acid aminotransferase: F544_15770.

Leucine biosynthesis, 2-oxoisovalerate => 2-oxoisocaproate (module M00432, complete in this genome)
1. 3-Methyl-2-oxobutanoic acid + Acetyl-CoA => alpha-Isopropylmalate. alpha-Isopropylmalate + CoA <=> Acetyl-CoA + 3-Methyl-2-oxobutanoic acid + H2O (R01213, EC 2.3.3.13). Catalysed by 2-isopropylmalate synthase: F544_16540.
2. alpha-Isopropylmalate <=> (2R,3S)-3-Isopropylmalate. alpha-Isopropylmalate <=> 2-Isopropylmaleate + H2O (R03968, EC 4.2.1.33). Catalysed by 3-isopropylmalate/(R)-2-methylmalate dehydratase large subunit: F544_9310; 3-isopropylmalate/(R)-2-methylmalate dehydratase small subunit: F544_9300. Then: (2R,3S)-3-Isopropylmalate <=> 2-Isopropylmaleate + H2O (R04001, EC 4.2.1.33). Catalysed by 3-isopropylmalate/(R)-2-methylmalate dehydratase large subunit: F544_9310; 3-isopropylmalate/(R)-2-methylmalate dehydratase small subunit: F544_9300.
3. (2R,3S)-3-Isopropylmalate => 4-Methyl-2-oxopentanoate. (2R,3S)-3-Isopropylmalate + NAD+ <=> (2S)-2-Isopropyl-3-oxosuccinate + NADH + H+ (R04426, EC 1.1.1.85). Catalysed by 3-isopropylmalate dehydrogenase: F544_10660. Then: 4-Methyl-2-oxopentanoate + CO2 <=> (2S)-2-Isopropyl-3-oxosuccinate (R01652). Non-enzymatic.

Isoleucine biosynthesis, pyruvate => 2-oxobutanoate (module M00535, partly present)
1. Pyruvate => (R)-2-Methylmalate. Reaction R07399. No gene is listed for this step.
2. (R)-2-Methylmalate => 2-Methylmaleate. (R)-2-Methylmalate <=> 2-Methylmaleate + H2O (R03896, EC 4.2.1.35). Catalysed by 3-isopropylmalate/(R)-2-methylmalate dehydratase large subunit: F544_9310; 3-isopropylmalate/(R)-2-methylmalate dehydratase small subunit: F544_9300.
3. 2-Methylmaleate => D-erythro-3-Methylmalate. 2-Methylmaleate + H2O <=> D-erythro-3-Methylmalate (R03898, EC 4.2.1.35). Catalysed by 3-isopropylmalate/(R)-2-methylmalate dehydratase large subunit: F544_9310; 3-isopropylmalate/(R)-2-methylmalate dehydratase small subunit: F544_9300.
4. D-erythro-3-Methylmalate => 2-Oxobutanoate. 2-Oxobutanoate + CO2 + NADH + H+ <=> D-erythro-3-Methylmalate + NAD+ (R00994, EC 1.1.1.85). Catalysed by 3-isopropylmalate dehydrogenase: F544_10660.

Further reactions
- L-Threonine => 2-Oxobutanoate. L-Threonine <=> 2-Oxobutanoate + Ammonia (R00996, EC 4.3.1.19). Catalysed by threonine dehydratase: F544_18790.
- 3-Methyl-2-oxobutanoic acid <=> L-Valine. L-Valine + Pyruvate <=> 3-Methyl-2-oxobutanoic acid + L-Alanine (R01215, EC 2.6.1.66). Catalysed by alanine-synthesizing transaminase: F544_6590.
- L-Leucine <=> 4-Methyl-2-oxopentanoate. L-Leucine + 2-Oxoglutarate <=> 4-Methyl-2-oxopentanoate + L-Glutamate (R01090, EC 2.6.1.42). Catalysed by branched-chain amino acid aminotransferase: F544_15770.

Modules complete in this genome
- Valine/isoleucine biosynthesis, pyruvate => valine / 2-oxobutanoate => isoleucine (M00019)
- Isoleucine biosynthesis, threonine => 2-oxobutanoate => isoleucine (M00570)
- Leucine biosynthesis, 2-oxoisovalerate => 2-oxoisocaproate (M00432)
